Tyrosine Biosynthesis (PW327347)

Organism: Neisseria meningitidis Z2491
Category: Metabolic
Propagated by homology from PW000806

Description
Tyrosine is one of the amino acid used in protein synthesis. The tyrosine biosynthesis pathways is connected with the chorismate biosynthesis pathway. Chorismate biosynthesis produce the chorismate, which can further be converted to prephenate by T-protein. Combined with cofactor, NAD, prephenate has been further converted to 4-Hydroxyphenylpyruvic acid by T-protein with generated NADH and carbon dioxide. Tyrosine aminotransferase catalyzes 4-Hydroxyphenylpyruvic acid to tyrosine, and also converts glutamic acid to oxoglutaric acid. Tyrosine will be further catalyzed into various molecules such as 2-iminoacetate, p-Cresol, 5'Deoxyadenosine and L-Methionine; or it will be exported from cell via the lysine exporter.